Pathway: Carbon metabolism - Leptolinea sp. HRD-7
KEGG pathway lek01200
Organism: Leptolinea sp. HRD-7 (Prokaryotes > Bacteria > Chloroflexota > Leptolinea)
Derived from the reference map by orthology, which does not show that the pathway is active here.
Class: Pathway map

Carbon metabolism is the most basic aspect of life. This map presents an overall view of central carbon metabolism, where the number of carbons is shown for each compound denoted by a circle, excluding a cofactor (CoA, CoM, THF, or THMPT) that is replaced by an asterisk. The map contains carbon utilization pathways of glycolysis (map00010), pentose phosphate pathway (map00030), and citrate cycle (map00020), and six known carbon fixation pathways (map00710 and map00720) as well as some pathways of methane metabolism (map00680). The six carbon fixation pathways are: (1) reductive pentose phosphate cycle (Calvin cycle) in plants and cyanobacteria that perform oxygenic photosynthesis, (2) reductive citrate cycle in photosynthetic green sulfur bacteria and some chemolithoautotrophs, (3) 3-hydroxypropionate bi-cycle in photosynthetic green nonsulfur bacteria, two variants of 4-hydroxybutyrate pathways in Crenarchaeota called (4) hydroxypropionate-hydroxybutyrate cycle and (5) dicarboxylate-hydroxybutyrate cycle, and (6) reductive acetyl-CoA pathway in methanogenic bacteria.

Glycolysis (Embden-Meyerhof pathway), glucose => pyruvate (module M00001, complete in this genome):
Step 1: alpha-D-Glucose => alpha-D-Glucose 6-phosphate. Polyphosphate + alpha-D-Glucose <=> Polyphosphate + alpha-D-Glucose 6-phosphate (R02189, EC 2.7.1.63). Catalysed by polyphosphate glucokinase: hrd7_29290.
Step 2: alpha-D-Glucose 6-phosphate <=> D-Fructose 6-phosphate (R13199, EC 5.3.1.9). Catalysed by transaldolase / glucose-6-phosphate isomerase: hrd7_30140.
Step 3: D-Fructose 6-phosphate => D-Fructose 1,6-bisphosphate. ATP + D-Fructose 6-phosphate <=> ADP + D-Fructose 1,6-bisphosphate (R00756, EC 2.7.1.11). Catalysed by 6-phosphofructokinase 1: pfkA_2 (hrd7_22780); ATP-dependent phosphofructokinase / diphosphate-dependent phosphofructokinase: hrd7_02520, pfkA_1 (hrd7_10370), pfk-2 (hrd7_22440).
Step 4: D-Fructose 1,6-bisphosphate <=> Glycerone phosphate + D-Glyceraldehyde 3-phosphate (R01068, EC 4.1.2.13). Catalysed by fructose-bisphosphate aldolase, class II: hrd7_08490, hrd7_20510, hrd7_28280.
Step 5: Glycerone phosphate <=> D-Glyceraldehyde 3-phosphate. D-Glyceraldehyde 3-phosphate <=> Glycerone phosphate (R01015, EC 5.3.1.1). Catalysed by triosephosphate isomerase (TIM): tpiA (hrd7_01350).
Step 6: D-Glyceraldehyde 3-phosphate <=> 3-Phospho-D-glyceroyl phosphate. D-Glyceraldehyde 3-phosphate + Orthophosphate + NAD+ <=> 3-Phospho-D-glyceroyl phosphate + NADH + H+ (R01061, EC 1.2.1.12). Catalysed by glyceraldehyde 3-phosphate dehydrogenase (phosphorylating): hrd7_30970.
Step 7: 3-Phospho-D-glyceroyl phosphate <=> 3-Phospho-D-glycerate. ATP + 3-Phospho-D-glycerate <=> ADP + 3-Phospho-D-glyceroyl phosphate (R01512, EC 2.7.2.3). Catalysed by phosphoglycerate kinase: pgk (hrd7_30960).
Step 8: 3-Phospho-D-glycerate <=> 2-Phospho-D-glycerate. 2-Phospho-D-glycerate <=> 3-Phospho-D-glycerate (R01518, EC 5.4.2.11, 5.4.2.12). Catalysed by 2,3-bisphosphoglycerate-dependent phosphoglycerate mutase: gpmA (hrd7_14490); 2,3-bisphosphoglycerate-independent phosphoglycerate mutase: apgM (hrd7_31620).
Step 9: 2-Phospho-D-glycerate <=> Phosphoenolpyruvate. 2-Phospho-D-glycerate <=> Phosphoenolpyruvate + H2O (R00658, EC 4.2.1.11). Catalysed by enolase 1/2/3: eno (hrd7_01480), eno2 (hrd7_11050).
Step 10: Phosphoenolpyruvate => Pyruvate. ATP + Pyruvate <=> ADP + Phosphoenolpyruvate (R00200, EC 2.7.1.40). Catalysed by pyruvate kinase: hrd7_27300.

Pentose phosphate pathway, non-oxidative phase, fructose-6P => ribose-5P (module M00007, complete in this genome):
Step 1: D-Fructose 6-phosphate + D-Glyceraldehyde 3-phosphate <=> D-Erythrose 4-phosphate + D-Xylulose 5-phosphate (R01067, EC 2.2.1.1). Catalysed by transketolase: hrd7_30160.
Step 2: D-Erythrose 4-phosphate + D-Fructose 6-phosphate <=> Sedoheptulose 7-phosphate + D-Glyceraldehyde 3-phosphate. Sedoheptulose 7-phosphate + D-Glyceraldehyde 3-phosphate <=> D-Erythrose 4-phosphate + D-Fructose 6-phosphate (R08575, EC 2.2.1.2). Catalysed by transaldolase / glucose-6-phosphate isomerase: hrd7_30140.
Step 3: Sedoheptulose 7-phosphate + D-Glyceraldehyde 3-phosphate <=> D-Ribose 5-phosphate + D-Xylulose 5-phosphate (R01641, EC 2.2.1.1). Catalysed by transketolase: hrd7_30160.
Step 4: D-Xylulose 5-phosphate <=> D-Ribulose 5-phosphate. D-Ribulose 5-phosphate <=> D-Xylulose 5-phosphate (R01529, EC 5.1.3.1). Catalysed by ribulose-phosphate 3-epimerase: rpe (hrd7_32600).
Step 5: D-Ribulose 5-phosphate <=> D-Ribose 5-phosphate. D-Ribose 5-phosphate <=> D-Ribulose 5-phosphate (R01056, EC 5.3.1.6). Catalysed by ribose 5-phosphate isomerase B: hrd7_02970, hrd7_30150.

Citrate cycle, first carbon oxidation, oxaloacetate => 2-oxoglutarate (module M00010, complete in this genome):
Step 1: Oxaloacetate + Acetyl-CoA <=> Citrate. Citrate + CoA <=> Acetyl-CoA + H2O + Oxaloacetate (R00351, EC 2.3.3.1). Catalysed by citrate synthase: gltA (hrd7_20810).
Step 2: Citrate => Isocitrate. Citrate <=> cis-Aconitate + H2O (R01325, EC 4.2.1.3). Catalysed by aconitate hydratase A / 2-methylisocitrate dehydratase: acoA (hrd7_20840). Then: Isocitrate <=> cis-Aconitate + H2O (R01900, EC 4.2.1.3). Catalysed by aconitate hydratase A / 2-methylisocitrate dehydratase: acoA. Alternatively: Citrate <=> Isocitrate (R01324, EC 4.2.1.3). Catalysed by aconitate hydratase A / 2-methylisocitrate dehydratase: acoA.
Step 3: Isocitrate => 2-Oxoglutarate. Isocitrate + NADP+ <=> Oxalosuccinate + NADPH + H+ (R01899, EC 1.1.1.42). Catalysed by isocitrate dehydrogenase: icd (hrd7_20830). Then: Oxalosuccinate <=> 2-Oxoglutarate + CO2 (R00268, EC 1.1.1.42). Catalysed by isocitrate dehydrogenase: icd. Alternatively: Isocitrate + NADP+ <=> 2-Oxoglutarate + CO2 + NADPH + H+ (R00267, EC 1.1.1.42). Catalysed by isocitrate dehydrogenase: icd.

Pyruvate oxidation, pyruvate => acetyl-CoA (module M00307, complete in this genome):
Step 1: Pyruvate + Thiamin diphosphate => 2-(alpha-Hydroxyethyl)thiamine diphosphate. Pyruvate + Thiamin diphosphate <=> 2-(alpha-Hydroxyethyl)thiamine diphosphate + CO2 (R00014, EC 1.2.4.1). Catalysed by pyruvate dehydrogenase E1 component subunit alpha: pdhA (hrd7_31340); pyruvate dehydrogenase E1 component subunit beta: hrd7_31330.
Step 2: 2-(alpha-Hydroxyethyl)thiamine diphosphate + Enzyme N6-(lipoyl)lysine <=> [Dihydrolipoyllysine-residue acetyltransferase] S-acetyldihydrolipoyllysine + Thiamin diphosphate (R03270, EC 1.2.4.1). Catalysed by pyruvate dehydrogenase E1 component subunit alpha: pdhA; pyruvate dehydrogenase E1 component subunit beta: hrd7_31330.
Step 3: [Dihydrolipoyllysine-residue acetyltransferase] S-acetyldihydrolipoyllysine => Acetyl-CoA + Enzyme N6-(dihydrolipoyl)lysine. Acetyl-CoA + Enzyme N6-(dihydrolipoyl)lysine <=> CoA + [Dihydrolipoyllysine-residue acetyltransferase] S-acetyldihydrolipoyllysine (R02569, EC 2.3.1.12). Catalysed by pyruvate dehydrogenase E2 component (dihydrolipoyllysine-residue acetyltransferase): hrd7_31320.
  Alternative to steps 1-3: Pyruvate => Acetyl-CoA. Pyruvate + CoA + NAD+ <=> Acetyl-CoA + CO2 + NADH + H+ (R00209, EC 1.2.1.104). Catalysed by pyruvate dehydrogenase E1 component subunit alpha: pdhA; pyruvate dehydrogenase E1 component subunit beta: hrd7_31330; dihydrolipoyl dehydrogenase: hrd7_19750; pyruvate dehydrogenase E2 component (dihydrolipoyllysine-residue acetyltransferase): hrd7_31320. Alternatively: 2 Reduced ferredoxin + Acetyl-CoA + CO2 + 2 H+ <=> 2 Oxidized ferredoxin + Pyruvate + CoA (R01196, EC 1.2.7.1, 1.2.7.11). Catalysed by 2-oxoglutarate/2-oxoacid ferredoxin oxidoreductase subunit alpha: hrd7_10980, hrd7_27320; 2-oxoglutarate/2-oxoacid ferredoxin oxidoreductase subunit beta: hrd7_10970, hrd7_27310; pyruvate-ferredoxin/flavodoxin oxidoreductase: hrd7_11410. Alternatively: Pyruvate + CoA + Oxidized flavodoxin <=> Acetyl-CoA + CO2 + Reduced flavodoxin (R10866, EC 1.2.8.1). Catalysed by pyruvate-ferredoxin/flavodoxin oxidoreductase: hrd7_11410.
Step 4: Enzyme N6-(dihydrolipoyl)lysine => Enzyme N6-(lipoyl)lysine. Enzyme N6-(dihydrolipoyl)lysine + NAD+ <=> Enzyme N6-(lipoyl)lysine + NADH + H+ (R07618, EC 1.8.1.4). Catalysed by dihydrolipoyl dehydrogenase: hrd7_19750.

Cysteine biosynthesis, serine => cysteine (module M00021, complete in this genome):
Step 1: L-Serine => O-Acetyl-L-serine. L-Serine + Acetyl-CoA <=> O-Acetyl-L-serine + CoA (R00586, EC 2.3.1.30). Catalysed by serine O-acetyltransferase: cysE-1 (hrd7_19500).
Step 2: O-Acetyl-L-serine + Hydrogen sulfide => L-Cysteine. O-Acetyl-L-serine + Hydrogen sulfide <=> L-Cysteine + Acetate (R00897, EC 2.5.1.47). Catalysed by cysteine synthase: cysK1 (hrd7_19510).

CAM (Crassulacean acid metabolism), light (module M00169, complete in this genome):
Step 1: (S)-Malate <=> Pyruvate + CO2. (S)-Malate + NADP+ <=> Pyruvate + CO2 + NADPH + H+ (R00216, EC 1.1.1.40). Catalysed by malate dehydrogenase (oxaloacetate-decarboxylating)(NADP+): hrd7_33520.
Step 2: Pyruvate => Phosphoenolpyruvate. ATP + Pyruvate + Orthophosphate <=> AMP + Phosphoenolpyruvate + Diphosphate (R00206, EC 2.7.9.1). Catalysed by pyruvate, orthophosphate dikinase: hrd7_31380.

Pentose phosphate pathway (Pentose phosphate cycle) (module M00004, partly present):
Step 1: beta-D-Glucose 6-phosphate => D-Glucono-1,5-lactone 6-phosphate. beta-D-Glucose 6-phosphate + NADP+ <=> D-Glucono-1,5-lactone 6-phosphate + NADPH + H+ (R02736, EC 1.1.1.363, 1.1.1.49). Catalysed by glucose-6-phosphate 1-dehydrogenase: zwf (hrd7_24450). Alternatively: beta-D-Glucose 6-phosphate + NAD+ <=> D-Glucono-1,5-lactone 6-phosphate + NADH + H+ (R10907, EC 1.1.1.363). Catalysed by glucose-6-phosphate 1-dehydrogenase: zwf.
Step 2: D-Glucono-1,5-lactone 6-phosphate => 6-Phospho-D-gluconate. Reaction R02035. No gene is listed for this step.
Step 3: 6-Phospho-D-gluconate => D-Ribulose 5-phosphate. 6-Phospho-D-gluconate + NADP+ <=> D-Ribulose 5-phosphate + CO2 + NADPH + H+ (R01528, EC 1.1.1.44). Catalysed by 6-phosphogluconate dehydrogenase: gndA (hrd7_24440). Alternatively: 6-Phospho-D-gluconate + NAD+ <=> D-Ribulose 5-phosphate + CO2 + NADH + H+ (R10221, EC 1.1.1.343). Catalysed by 6-phosphogluconate dehydrogenase: gndA.
Step 4: D-Ribulose 5-phosphate <=> D-Xylulose 5-phosphate. Reaction R01529 (rpe), as in step 4 of module M00007.
Step 5: From the product of step 3: D-Ribulose 5-phosphate <=> D-Ribose 5-phosphate. Reaction R01056 (hrd7_02970, hrd7_30150), as in step 5 of module M00007.
Step 6: D-Ribose 5-phosphate + D-Xylulose 5-phosphate <=> Sedoheptulose 7-phosphate + D-Glyceraldehyde 3-phosphate. Reaction R01641 (hrd7_30160), as in step 3 of module M00007.
Step 7: Sedoheptulose 7-phosphate + D-Glyceraldehyde 3-phosphate <=> D-Erythrose 4-phosphate + D-Fructose 6-phosphate. Reaction R08575 (hrd7_30140), as in step 2 of module M00007.
Step 8: D-Erythrose 4-phosphate + D-Xylulose 5-phosphate <=> D-Fructose 6-phosphate + D-Glyceraldehyde 3-phosphate. Reaction R01067 (hrd7_30160), as in step 1 of module M00007.
Step 9: D-Fructose 6-phosphate <=> alpha-D-Glucose 6-phosphate. Reaction R13199 (hrd7_30140), as in step 2 of module M00001.
Step 10: alpha-D-Glucose 6-phosphate <=> beta-D-Glucose 6-phosphate (R02739, EC 5.3.1.9). Catalysed by transaldolase / glucose-6-phosphate isomerase: hrd7_30140.

Citrate cycle (TCA cycle, Krebs cycle) (module M00009, partly present):
Step 1: Acetyl-CoA + Oxaloacetate <=> Citrate. Reaction R00351 (gltA), as in step 1 of module M00010.
Step 2: Citrate => Isocitrate. Reaction R01325 (acoA), as in step 2 of module M00010. Then: Reaction R01900 (acoA), as in step 2 of module M00010. Alternatively: Reaction R01324 (acoA), as in step 2 of module M00010.
Step 3: Isocitrate => 2-Oxoglutarate. Reaction R01899 (icd), as in step 3 of module M00010. Then: Reaction R00268 (icd), as in step 3 of module M00010. Alternatively: Reaction R00267 (icd), as in step 3 of module M00010.
Step 4: 2-Oxoglutarate + Enzyme N6-(lipoyl)lysine => [Dihydrolipoyllysine-residue succinyltransferase] S-succinyldihydrolipoyllysine. Reaction R00621 then R03316 or R01700. No gene is listed for this step.
Step 5: [Dihydrolipoyllysine-residue succinyltransferase] S-succinyldihydrolipoyllysine => Succinyl-CoA + Enzyme N6-(dihydrolipoyl)lysine. Reaction R02570. No gene is listed for this step.
Step 6: Enzyme N6-(dihydrolipoyl)lysine => Enzyme N6-(lipoyl)lysine. Reaction R07618 (hrd7_19750), as in step 4 of module M00307.
  Alternative to steps 4-5: 2-Oxoglutarate <=> Succinyl-CoA. 2 Reduced ferredoxin + Succinyl-CoA + CO2 + 2 H+ <=> 2 Oxidized ferredoxin + 2-Oxoglutarate + CoA (R01197, EC 1.2.7.11, 1.2.7.3). Catalysed by 2-oxoglutarate/2-oxoacid ferredoxin oxidoreductase subunit alpha: hrd7_10980, hrd7_27320; 2-oxoglutarate/2-oxoacid ferredoxin oxidoreductase subunit beta: hrd7_10970, hrd7_27310; 2-oxoglutarate ferredoxin oxidoreductase subunit delta: hrd7_10990; 2-oxoglutarate ferredoxin oxidoreductase subunit gamma: hrd7_10960.
Step 7: Succinyl-CoA <=> Succinate. ATP + Succinate + CoA <=> ADP + Orthophosphate + Succinyl-CoA (R00405, EC 6.2.1.5). Catalysed by succinyl-CoA synthetase alpha subunit: hrd7_23400; succinyl-CoA synthetase beta subunit: sucC (hrd7_23390).
Step 8: Succinate <=> Fumarate. Reaction R02164. No gene is listed for this step.
Step 9: Fumarate <=> (S)-Malate. (S)-Malate <=> Fumarate + H2O (R01082, EC 4.2.1.2). Catalysed by fumarate hydratase, class II: hrd7_29280.
Step 10: (S)-Malate => Oxaloacetate. Reaction R00342 or R00361. No gene is listed for this step.

Glycine cleavage system (module M00621, partly present):
Step 1: Glycine + Lipoylprotein <=> [Protein]-S8-aminomethyldihydrolipoyllysine + CO2 (R03425, EC 1.4.4.2). Catalysed by glycine cleavage system P protein (glycine dehydrogenase) subunit 1: gcvPA (hrd7_27460); glycine cleavage system P protein (glycine dehydrogenase) subunit 2: gcvPB (hrd7_27470).
Step 2: [Protein]-S8-aminomethyldihydrolipoyllysine + Tetrahydrofolate => Dihydrolipoylprotein + 5,10-Methylenetetrahydrofolate + Ammonia. Reaction R04125. No gene is listed for this step.
Step 3: Dihydrolipoylprotein => Lipoylprotein. Dihydrolipoylprotein + NAD+ <=> Lipoylprotein + NADH + H+ (R03815, EC 1.8.1.4). Catalysed by dihydrolipoyl dehydrogenase: hrd7_19750.
Step 4: From the substrate of step 2: Glycine + Tetrahydrofolate => Ammonia + 5,10-Methylenetetrahydrofolate. Glycine + Tetrahydrofolate + NAD+ <=> 5,10-Methylenetetrahydrofolate + Ammonia + CO2 + NADH + H+ (R01221, EC 1.4.1.27). Catalysed by glycine cleavage system P protein (glycine dehydrogenase) subunit 1: gcvPA; glycine cleavage system P protein (glycine dehydrogenase) subunit 2: gcvPB; dihydrolipoyl dehydrogenase: hrd7_19750; glycine cleavage system H protein: gcvH (hrd7_27450).

Propanoyl-CoA metabolism, propanoyl-CoA => succinyl-CoA (module M00741, partly present):
Step 1: Propanoyl-CoA => (S)-Methylmalonyl-CoA. Reaction R01859. No gene is listed for this step.
Step 2: (S)-Methylmalonyl-CoA => (R)-Methylmalonyl-CoA. (R)-Methylmalonyl-CoA <=> (S)-Methylmalonyl-CoA (R02765, EC 5.1.99.1). Catalysed by methylmalonyl-CoA/ethylmalonyl-CoA epimerase: hrd7_26230.
Step 3: (R)-Methylmalonyl-CoA <=> Succinyl-CoA (R00833, EC 5.4.99.2). Catalysed by methylmalonyl-CoA mutase, N-terminal domain: hrd7_26220; methylmalonyl-CoA mutase, C-terminal domain: hrd7_16740.

Further reactions:
  Acetyl-CoA => Malonyl-CoA. ATP + Acetyl-CoA + HCO3- <=> ADP + Orthophosphate + Malonyl-CoA (R00742, EC 6.4.1.2). Catalysed by acetyl-CoA carboxylase, biotin carboxylase subunit: hrd7_27750.
  Acetoacetyl-CoA <=> Acetyl-CoA. 2 Acetyl-CoA <=> CoA + Acetoacetyl-CoA (R00238, EC 2.3.1.9). Catalysed by acetyl-CoA C-acetyltransferase: hrd7_08210, hrd7_28600.
  (2S)-Ethylmalonyl-CoA <=> (2R)-Ethylmalonyl-CoA (R09979, EC 5.1.99.1). Catalysed by methylmalonyl-CoA/ethylmalonyl-CoA epimerase: hrd7_26230.
  D-Erythrose 4-phosphate + Glycerone phosphate => Sedoheptulose 1,7-bisphosphate. Sedoheptulose 1,7-bisphosphate <=> Glycerone phosphate + D-Erythrose 4-phosphate (R01829, EC 4.1.2.13). Catalysed by fructose-bisphosphate aldolase, class II: hrd7_08490, hrd7_20510, hrd7_28280.
  Hydroxypyruvate => D-Glycerate. D-Glycerate + NAD+ <=> Hydroxypyruvate + NADH + H+ (R01388, EC 1.1.1.29). Catalysed by glycerate dehydrogenase: hrd7_14660, hrd7_14710.
  D-Glycerate => 2-Phospho-D-glycerate. D-Glycerate + ATP <=> 2-Phospho-D-glycerate + ADP (R08572, EC 2.7.1.165). Catalysed by glycerate 2-kinase: hrd7_22870.
  Formate + Tetrahydrofolate => 10-Formyltetrahydrofolate. Tetrahydrofolate + Formate + ATP <=> ADP + Orthophosphate + 10-Formyltetrahydrofolate (R00943, EC 6.3.4.3). Catalysed by formate--tetrahydrofolate ligase: fhs (hrd7_23930).
  10-Formyltetrahydrofolate => 5,10-Methenyltetrahydrofolate. 5,10-Methenyltetrahydrofolate + H2O <=> 10-Formyltetrahydrofolate + H+ (R01655, EC 3.5.4.9). Catalysed by methylenetetrahydrofolate dehydrogenase (NADP+) / methenyltetrahydrofolate cyclohydrolase: folD (hrd7_25830).
  5,10-Methenyltetrahydrofolate => 5,10-Methylenetetrahydrofolate. 5,10-Methylenetetrahydrofolate + NADP+ <=> 5,10-Methenyltetrahydrofolate + NADPH (R01220, EC 1.5.1.5). Catalysed by methylenetetrahydrofolate dehydrogenase (NADP+) / methenyltetrahydrofolate cyclohydrolase: folD.
  5,10-Methylenetetrahydrofolate => 5-Methyltetrahydrofolate. 5-Methyltetrahydrofolate + NAD+ <=> 5,10-Methylenetetrahydrofolate + NADH + H+ (R07168, EC 1.5.1.54). Catalysed by methylenetetrahydrofolate reductase (NADH): metF (hrd7_12130).
  Oxaloacetate => Phosphoenolpyruvate. ATP + Oxaloacetate <=> ADP + Phosphoenolpyruvate + CO2 (R00341, EC 4.1.1.49). Catalysed by phosphoenolpyruvate carboxykinase (ATP): pckA1 (hrd7_27110).
  3-Phospho-D-glycerate => 3-Phosphonooxypyruvate. 3-Phospho-D-glycerate + NAD+ <=> 3-Phosphonooxypyruvate + NADH + H+ (R01513, EC 1.1.1.95). Catalysed by D-3-phosphoglycerate dehydrogenase / 2-oxoglutarate reductase: hrd7_21910.
  D-Ribose 5-phosphate <=> 5-Phospho-alpha-D-ribose 1-diphosphate. ATP + D-Ribose 5-phosphate <=> AMP + 5-Phospho-alpha-D-ribose 1-diphosphate (R01049, EC 2.7.6.1). Catalysed by ribose-phosphate pyrophosphokinase: prs (hrd7_16700).
  2-Oxoglutarate <=> L-Glutamate. L-Glutamate + NADP+ + H2O <=> 2-Oxoglutarate + Ammonia + NADPH + H+ (R00248, EC 1.4.1.3). Catalysed by glutamate dehydrogenase (NAD(P)+): hrd7_07040, gluD (hrd7_10830).
  (Z)-But-2-ene-1,2,3-tricarboxylate <=> (2S,3R)-3-Hydroxybutane-1,2,3-tricarboxylate. (2S,3R)-3-Hydroxybutane-1,2,3-tricarboxylate <=> (Z)-But-2-ene-1,2,3-tricarboxylate + H2O (R04425, EC 4.2.1.99). Catalysed by aconitate hydratase A / 2-methylisocitrate dehydratase: acoA.
  D-Glyceraldehyde => D-Glycerate. D-Glyceraldehyde + H2O + Oxidized ferredoxin <=> D-Glycerate + H+ + Reduced ferredoxin (R08571, EC 1.2.7.5). Catalysed by aldehyde:ferredoxin oxidoreductase: hrd7_20300, hrd7_20390.
  4-Hydroxybutanoic acid <=> 4-Hydroxybutyryl-CoA. 4-Hydroxybutanoic acid + Acetyl-CoA <=> 4-Hydroxybutyryl-CoA + Acetate (R05336, EC 2.8.3.-). Catalysed by 4-hydroxybutyrate CoA-transferase: hrd7_27290.
  2-Oxoglutarate => Succinyl-CoA. 2-Oxoglutarate + CoA + NAD+ <=> Succinyl-CoA + CO2 + NADH + H+ (R08549, EC 1.2.1.105). Catalysed by dihydrolipoyl dehydrogenase: hrd7_19750.
  alpha-D-Glucose 6-phosphate <=> beta-D-Fructose 6-phosphate (R02740, EC 5.3.1.9). Catalysed by transaldolase / glucose-6-phosphate isomerase: hrd7_30140.
  L-Serine => Ammonia + Pyruvate. L-Serine <=> Pyruvate + Ammonia (R00220, EC 4.3.1.17). Catalysed by L-serine dehydratase: hrd7_14050.
  Ammonia => Carbamoyl phosphate. ATP + Ammonia + HCO3- <=> ADP + Carbamoyl phosphate + H2O (R00150, EC 2.7.2.2). Catalysed by carbamate kinase: hrd7_25930.
  D-Gluconic acid => 6-Phospho-D-gluconate. ATP + D-Gluconic acid <=> ADP + 6-Phospho-D-gluconate (R01737, EC 2.7.1.12). Catalysed by gluconokinase: hrd7_05240.

Modules complete in this genome:
  Cysteine biosynthesis, serine => cysteine (M00021)
  Citrate cycle, first carbon oxidation, oxaloacetate => 2-oxoglutarate (M00010)
  Glycolysis, core module involving three-carbon compounds (M00002)
  PRPP biosynthesis, ribose-5P => PRPP (M00005)
  Glycolysis (Embden-Meyerhof pathway), glucose => pyruvate (M00001)
  Pentose phosphate pathway, non-oxidative phase, fructose-6P => ribose-5P (M00007)
  Pyruvate oxidation, pyruvate => acetyl-CoA (M00307)
  CAM (Crassulacean acid metabolism), light (M00169)
